One subsystem of KBase model GCF_000176855.2, a genome-scale metabolic model of Paracidovorax avenae ATCC 19860: 4 reactions and 6 genes.
The model file names no subsystems; reactions are grouped by the subsystem or pathway that their identifiers have in BiGG, VMH, KEGG or MetaCyc, so a group may be only a fragment of its pathway.

1. 3-Hydroxy-L-kynurenine hydrolase, EC 3.7.1.3
   H2O + 3-Hydroxy-L-kynurenine → L-Alanine + H+ + 3-Hydroxyanthranilate  (cytosol)
   Genes: kynU [ACAV_RS05700]

2. Indole-3-acetamide amidohydrolase, EC 3.5.1.4
   H2O + Indole-3-acetamide → NH3 + Indoleacetate  (cytosol)
   Genes: ACAV_RS01185 and ACAV_RS18255

3. L-tryptophan:oxygen 2,3-oxidoreductase (decyclizing), EC 1.13.11.11, 1.13.11.52
   O2 + L-Tryptophan → N-Formylkynurenine  (cytosol)
   Genes: kynA [ACAV_RS05695]

4. N-Formyl-L-kynurenine amidohydrolase, EC 3.5.1.9
   H2O + N-Formylkynurenine ⇌ Formate + H+ + L-Kynurenine  (cytosol)
   Genes: kynB [ACAV_RS05705] or ACAV_RS10310

Subsystem: Tryptophan metabolism